# Nicotinate and nicotinamide metabolism - Pseudoalteromonas sp. MM1
KEGG pathway psmm00760
Organism: Pseudoalteromonas sp. MM1 (Prokaryotes > Bacteria > other Gammaproteobacteria > Pseudoalteromonas)
Derived from the reference map by orthology, which does not show that the pathway is active here.
Class: Metabolism > Metabolism of cofactors and vitamins

## NAD biosynthesis, aspartate => quinolinate => NAD (module M00115, complete in this genome)
1) L-Aspartate => Iminoaspartate. L-Aspartate + Oxygen <=> Iminoaspartate + Hydrogen peroxide (R00481, EC 1.4.3.16). Catalysed by L-aspartate oxidase: nadB (PspMM1_24160).
2) Iminoaspartate => Quinolinate. Quinolinate + 2 H2O + Orthophosphate <=> Iminoaspartate + Glycerone phosphate (R04292, EC 2.5.1.72). Catalysed by quinolinate synthase: nadA (PspMM1_12740).
3) Quinolinate => Nicotinate D-ribonucleotide. Nicotinate D-ribonucleotide + Diphosphate + CO2 <=> Quinolinate + 5-Phospho-alpha-D-ribose 1-diphosphate (R03348, EC 2.4.2.19). Catalysed by nicotinate-nucleotide pyrophosphorylase (carboxylating): nadC (PspMM1_28130).
4) Nicotinate D-ribonucleotide <=> Deamino-NAD+. ATP + Nicotinate D-ribonucleotide <=> Diphosphate + Deamino-NAD+ (R03005, EC 2.7.7.18). Catalysed by nicotinate-nucleotide adenylyltransferase: nadD (PspMM1_11110).
5) Deamino-NAD+ => NAD+. ATP + Deamino-NAD+ + Ammonia <=> AMP + Diphosphate + NAD+ (R00189, EC 6.3.1.5). Catalysed by NAD+ synthase: nadE (PspMM1_00770).

## Further reactions
  Succinate semialdehyde => Succinate. Succinate semialdehyde + NAD+ + H2O <=> Succinate + NADH + H+ (R00713, EC 1.2.1.16). Catalysed by succinate-semialdehyde dehydrogenase / glutarate-semialdehyde dehydrogenase: PspMM1_04190, PspMM1_07280.
  Succinate semialdehyde => Succinate. Succinate semialdehyde + NADP+ + H2O <=> Succinate + NADPH + H+ (R00714, EC 1.2.1.16, 1.2.1.79). Catalysed by succinate-semialdehyde dehydrogenase / glutarate-semialdehyde dehydrogenase: PspMM1_04190, PspMM1_07280.
  Nicotinate D-ribonucleotide => Nicotinate D-ribonucleoside. Nicotinate D-ribonucleotide + H2O <=> Nicotinate D-ribonucleoside + Orthophosphate (R03346, EC 3.1.3.5). Catalysed by 5'/3'-nucleotidase: surE (PspMM1_24590); 5'-nucleotidase / UDP-sugar diphosphatase: PspMM1_23010, ushA (PspMM1_35540).
  Nicotinate D-ribonucleoside <=> Nicotinate. Nicotinate D-ribonucleoside + Orthophosphate <=> Nicotinate + alpha-D-Ribose 1-phosphate + H+ (R02295, EC 2.4.2.1). Catalysed by purine-nucleoside phosphorylase: deoD-2 (PspMM1_39360).
  Deamino-NAD+ => Nicotinate D-ribonucleotide. Deamino-NAD+ + H2O <=> AMP + Nicotinate D-ribonucleotide (R03004, EC 3.6.1.22, 3.6.1.9). Catalysed by NAD+ diphosphatase: PspMM1_12090; nucleoside triphosphate diphosphatase: PspMM1_24020.
  NAD+ => Nicotinamide D-ribonucleotide. NAD+ + H2O <=> AMP + Nicotinamide D-ribonucleotide (R00103, EC 3.6.1.22, 3.6.1.9). Catalysed by NAD+ diphosphatase: PspMM1_12090; nucleoside triphosphate diphosphatase: PspMM1_24020.
  Nicotinamide D-ribonucleotide <=> NAD+. ATP + Nicotinamide D-ribonucleotide <=> Diphosphate + NAD+ (R00137, EC 2.7.7.18). Catalysed by nicotinate-nucleotide adenylyltransferase: nadD.
  NAD+ => NADP+. ATP + NAD+ <=> ADP + NADP+ (R00104, EC 2.7.1.23). Catalysed by NAD+ kinase: nadK (PspMM1_19910).
  NAD+ <=> NADP+. NADPH + NAD+ <=> NADP+ + NADH (R00112, EC 1.6.1.1). Catalysed by NAD(P) transhydrogenase: sthA (PspMM1_30920).
  NAD+ => Nicotinamide. NAD+ + Histone N6-acetyl-L-lysine + H2O <=> Nicotinamide + Histone-L-lysine + O-Acetyl-ADP-ribose + H+ (R10633, EC 2.3.1.286). Catalysed by NAD-dependent protein deacetylase/lipoamidase: cobB (PspMM1_33050).
  NAD+ => Nicotinamide. NAD+ + Protein N6-acetyl-L-lysine + H2O <=> Nicotinamide + Protein lysine + O-Acetyl-ADP-ribose + H+ (R10634, EC 2.3.1.286). Catalysed by NAD-dependent protein deacetylase/lipoamidase: cobB.
  Nicotinamide D-ribonucleotide <=> Nicotinamide. Nicotinamide D-ribonucleotide + Diphosphate <=> Nicotinamide + 5-Phospho-alpha-D-ribose 1-diphosphate (R01271, EC 2.4.2.12). Catalysed by nicotinamide phosphoribosyltransferase: nadV (PspMM1_26280).
  Nicotinamide D-ribonucleotide => Nicotinate D-ribonucleotide. Nicotinamide D-ribonucleotide + H2O <=> Nicotinate D-ribonucleotide + Ammonia (R02322, EC 3.5.1.42). Catalysed by nicotinamide-nucleotide amidase: PspMM1_24530.
  Nicotinamide D-ribonucleotide => Nicotinamide-beta-riboside. Nicotinamide D-ribonucleotide + H2O <=> Nicotinamide-beta-riboside + Orthophosphate (R02323, EC 3.1.3.5). Catalysed by 5'/3'-nucleotidase: surE; 5'-nucleotidase / UDP-sugar diphosphatase: PspMM1_23010, ushA.
  Nicotinamide-beta-riboside <=> Nicotinamide. Nicotinamide-beta-riboside + Orthophosphate <=> Nicotinamide + alpha-D-Ribose 1-phosphate (R02294, EC 2.4.2.1). Catalysed by purine-nucleoside phosphorylase: deoD-2.

## Modules complete in this genome
  NAD biosynthesis, aspartate => quinolinate => NAD (M00115)
